Path2Models BMID000000140468: Purine metabolism
Organism: Shigella sonnei (strain Ss046)
105 reactions and 141 genes.
The model assigns no subsystems; reactions are grouped by the KEGG pathway of their KEGG reaction, so a group may be only a fragment of its pathway. Arrows are two-way because the pipeline did not curate directions.

1. ATP:pyruvate 2-O-phosphotransferase, EC 2.7.1.40
   pyruvate + ATP <=> H(+) + ADP + phosphoenolpyruvate  (intracellular)
   Genes: SSON_1294 or SSON_1480 or SSON_2600 or SSON_1457 or MetaCyc_GJJF_1290_MONOMER or MetaCyc_GJJF_1476_MONOMER

2. GTP:pyruvate 2-O-phosphotransferase, EC 2.7.1.40
   H(+) + pyruvate + GTP <=> H(+) + GDP(2-) + phosphoenolpyruvate  (intracellular)
   Genes: SSON_1294 or SSON_1480 or SSON_2600

3. 2'-Deoxyguanosine 5'-diphosphate:oxidized-thioredoxin 2'-oxidoreductase, EC 1.17.4.1
   thioredoxin + GDP(2-) <=> thioredoxin disulfide + H2O + dGDP  (intracellular)
   Genes: SSON_2293 or SSON_2294 or SSON_2820 or SSON_2821

4. ATP:dGMP phosphotransferase, EC 2.7.4.12, 2.7.4.8
   dGDP + ADP <=> ATP + dGMP(2-)  (intracellular)
   Genes: SSON_3757

5. 2'-Deoxyguanosine 5'-monophosphate phosphohydrolase, EC 3.1.3.2, 3.1.3.31, 3.1.3.5, 3.1.3.6, 3.6.1.11
   H2O + dGMP(2-) <=> 2'-deoxyguanosine + phosphate  (intracellular)
   Genes: SSON_0469 or SSON_2348 or SSON_2892 or SSON_4524 or SSON_P147

6. Deoxyguanosine:orthophosphate ribosyltransferase, EC 2.4.2.1, 2.4.2.4
   guanine + 2-deoxy-alpha-D-ribose 1-phosphate(2-) <=> 2'-deoxyguanosine + phosphate  (intracellular)
   Genes: SSON_4535

7. ATP:deoxyguanosine 5'-phosphotransferase, EC 2.7.1.113, 2.7.1.74
   H(+) + dGMP(2-) + ADP <=> ATP + 2'-deoxyguanosine  (intracellular)
   Genes: SSON_0469 or SSON_2348 or SSON_2892 or SSON_4524 or SSON_P147

8. 2'-Deoxyguanosine 5'-triphosphate diphosphohydrolase, EC 3.5.4.25, 3.6.1.-, 3.6.1.19, 3.6.1.23, 3.6.1.55, 3.6.1.56
   H2O + dGTP(3-) <=> H(+) + diphosphate(3-) + dGMP(2-)  (intracellular)
   Genes: SSON_3108

9. 5-phosphoribosylamine:diphosphate phospho-alpha-D-ribosyltransferase (glutamate-amidating), EC 2.4.2.14
   H2O + L-glutamine zwitterion + 5-phosphoribosyl diphosphate <=> diphosphate(3-) + 5-phosphonato-D-ribosylaminium(1-) + L-glutamate  (intracellular)
   Genes: SSON_2370 or MetaCyc_GJJF_2366_MONOMER

10. Xanthosine-5'-phosphate:L-glutamine amido-ligase (AMP-forming), EC 6.3.4.1, 6.3.5.2
   H2O + 5'-xanthylate(2-) + ATP + L-glutamine zwitterion <=> 2 H(+) + diphosphate(3-) + GMP(3-) + AMP + L-glutamate  (intracellular)
   Genes: SSON_2589 or MetaCyc_GJJF_2584_MONOMER

11. 5'-Phosphoribosylformylglycinamide:L-glutamine amido-ligase (ADP-forming), EC 6.3.5.3
   H2O + ATP + L-glutamine zwitterion + N(2)-formyl-N(1)-(5-phospho-D-ribosyl)glycinamide(2-) <=> H(+) + 2-(Formamido)-N1-(5-prime-phosphoribosyl)acetamidine + ADP + L-glutamate + phosphate  (intracellular)
   Genes: SSON_2640 or MetaCyc_GJJF_2635_MONOMER

12. 2-(Formamido)-N1-(5-phosphoribosyl)acetamidine cyclo-ligase (ADP-forming), EC 6.3.3.1
   H(+) + ATP + 2-(Formamido)-N1-(5-prime-phosphoribosyl)acetamidine <=> H(+) + 5-amino-1-(5-phosphonato-D-ribosyl)imidazol-3-ium + ADP + phosphate  (intracellular)
   Genes: SSON_2581 or MetaCyc_GJJF_2576_MONOMER

13. 5-amino-1-(5-phospho-D-ribosyl)imidazole:carbon-dioxide ligase (ADP-forming), EC 6.3.4.18
   2 H(+) + 5-carboxylatoamino-1-(5-O-phosphonato-D-ribosyl)imidazole(3-) + ADP + phosphate <=> ATP + 5-amino-1-(5-phosphonato-D-ribosyl)imidazol-3-ium + bicarbonate  (intracellular)
   Genes: SSON_0496 or MetaCyc_GJJF_495_MONOMER

14. 1-(5-phospho-D-ribosyl)-5-amino-4-imidazolecarboxylate carboxy-lyase, EC 4.1.1.21
   2 H(+) + 5-amino-1-(5-phosphonato-D-ribosyl)imidazole-4-carboxylate <=> CO(2) + 5-amino-1-(5-phosphonato-D-ribosyl)imidazol-3-ium  (intracellular)
   Genes: MetaCyc_GJJF_494_MONOMER or MetaCyc_GJJF_495_MONOMER

15. ATP:carbamate phosphotransferase, EC 2.7.2.2
   2 H(+) + carbamoyl phosphate(2-) + ADP <=> CO(2) + NH4(+) + ATP  (intracellular)
   Genes: SSON_0310 or SSON_0497 or SSON_3025 or MetaCyc_GJJF_309_MONOMER or MetaCyc_GJJF_496_MONOMER or MetaCyc_GJJF_3020_MONOMER

16. Deoxyadenosine aminohydrolase, EC 3.5.4.17, 3.5.4.4
   H(+) + H2O + 2'-deoxyadenosine <=> NH4(+) + 2'-deoxyinosine  (intracellular)
   Genes: SSON_1535 or MetaCyc_GJJF_1531_MONOMER

17. Deoxyinosine:orthophosphate ribosyltransferase, EC 2.4.2.1, 2.4.2.4
   hypoxanthine + 2-deoxy-alpha-D-ribose 1-phosphate(2-) <=> phosphate + 2'-deoxyinosine  (intracellular)
   Genes: SSON_4535

18. Adenosine aminohydrolase, EC 3.5.4.4
   H(+) + H2O + adenosine <=> NH4(+) + inosine  (intracellular)
   Genes: SSON_1535 or MetaCyc_GJJF_1531_MONOMER

19. ATP:inosine 5'-phosphotransferase, EC 2.7.1.73
   H(+) + IMP(2-) + ADP <=> ATP + inosine  (intracellular)
   Genes: SSON_0464 or MetaCyc_GJJF_463_MONOMER

20. Inosine 5'-monophosphate phosphohydrolase, EC 3.1.3.1, 3.1.3.31, 3.1.3.5
   inosine + phosphate <=> IMP(2-) + H2O  (intracellular)
   Genes: SSON_0469 or SSON_2348 or SSON_2892 or SSON_4524 or SSON_P147

21. IMP:L-aspartate ligase (GDP-forming), EC 6.3.4.4
   H(+) + IMP(2-) + L-aspartate(1-) + GTP <=> 2 H(+) + GDP(2-) + N(6)-(1,2-dicarboxylatoethyl)-AMP(4-) + phosphate  (intracellular)
   Genes: SSON_4362 or MetaCyc_GJJF_4357_MONOMER

22. N6-(1,2-dicarboxyethyl)AMP AMP-lyase (fumarate-forming), EC 4.3.2.2
   AMP + fumarate(2-) <=> N(6)-(1,2-dicarboxylatoethyl)-AMP(4-)  (intracellular)
   Genes: SSON_1149 or MetaCyc_GJJF_1146_MONOMER

23. ATP:GMP phosphotransferase, EC 2.7.4.8
   H(+) + GMP(3-) + ATP <=> GDP(2-) + ADP  (intracellular)
   Genes: SSON_3757 or MetaCyc_GJJF_3752_MONOMER

24. guanosine-3',5'-bis(diphosphate) 3'-diphosphohydrolase, EC 3.1.7.2
   H(+) + guanosine 3',5'-bis(diphosphate) + H2O <=> diphosphate(3-) + GDP(2-)  (intracellular)
   Genes: SSON_3755 or MetaCyc_GJJF_3750_MONOMER

25. polyribonucleotide:phosphate guanylyltransferase, EC 2.7.7.8
   A 3'-phosphopolynucleotide + phosphate <=> GDP(2-) + A 3'-phosphopolynucleotide  (intracellular)
   Genes: SSON_3310

26. polyribonucleotide:phosphate adenylyltransferase, EC 2.7.7.8
   A 3'-phosphopolynucleotide + phosphate <=> A 3'-phosphopolynucleotide + ADP  (intracellular)
   Genes: SSON_3310

27. ATP:polynucleotide adenylyltransferase, EC 2.7.7.19, 2.7.7.48, 2.7.7.6
   ATP + A 3'-phosphopolynucleotide <=> diphosphate(3-) + A 3'-phosphopolynucleotide  (intracellular)
   Genes: SSON_3436 or SSON_3756 or SSON_4160 or SSON_4161

28. GTP:RNA guanylyltransferase (DNA-directed), EC 2.7.7.48, 2.7.7.6
   A 3'-phosphopolynucleotide + GTP <=> diphosphate(3-) + A 3'-phosphopolynucleotide  (intracellular)
   Genes: SSON_3436 or SSON_3756 or SSON_4160 or SSON_4161

29. ATP diphosphate-lyase (cyclizing; 3',5'-cyclic-AMP-forming), EC 4.6.1.1
   ATP <=> diphosphate(3-) + 3',5'-cyclic AMP(1-)  (intracellular)
   Genes: SSON_3978 or MetaCyc_GJJF_3973_MONOMER

30. adenosine 3',5'-phosphate 5'-nucleotidohydrolase, EC 3.1.4.17, 3.1.4.53
   H2O + 3',5'-cyclic AMP(1-) <=> H(+) + AMP  (intracellular)
   Genes: MetaCyc_GJJF_1631_MONOMER or MetaCyc_GJJF_3165_MONOMER

31. Deoxyadenosine 5'-triphosphate:DNA deoxynucleotidyltransferase (DNA-directed), EC 2.7.7.7
   diphosphate(3-) + DNA <=> dATP + DNA  (intracellular)
   Genes: SSON_0196 or SSON_0229 or SSON_0457 or SSON_0594 or SSON_1119 or SSON_1306 or SSON_3651 or SSON_4036 or SSON_4444 or SSON_4522

32. 2'-Deoxyadenosine 5'-triphosphate:oxydized-thioredoxin 2'-oxidoreductase, EC 1.17.4.2
   thioredoxin + ATP <=> thioredoxin disulfide + H2O + dATP  (intracellular)
   Genes: SSON_4419

33. ATP:dADP phosphotransferase, EC 2.7.4.6
   ATP + dADP <=> dATP + ADP  (intracellular)
   Genes: SSON_2600 or SSON_1294 or SSON_1480 or MetaCyc_GJJF_2595_MONOMER

34. dATP:pyruvate 2-O-phosphotransferase, EC 2.7.1.40
   pyruvate + dATP <=> H(+) + dADP + phosphoenolpyruvate  (intracellular)
   Genes: SSON_1294 or SSON_1480 or SSON_2600

35. 2'-Deoxyadenosine 5'-diphosphate:oxidized-thioredoxin 2'-oxidoreductase, EC 1.17.4.1
   thioredoxin + ADP <=> thioredoxin disulfide + H2O + dADP  (intracellular)
   Genes: SSON_2293 or SSON_2294 or SSON_2820 or SSON_2821 or MetaCyc_GJJF_2289_MONOMER or MetaCyc_GJJF_2290_MONOMER or MetaCyc_GJJF_2815_MONOMER or MetaCyc_GJJF_2816_MONOMER

36. ATP:dAMP phosphotransferase, EC 2.7.4.11, 2.7.4.3
   dADP + ADP <=> ATP + dAMP  (intracellular)
   Genes: SSON_0461

37. 2'-Deoxyadenosine 5'-monophosphate phosphohydrolase, EC 3.1.3.5
   H2O + dAMP <=> 2'-deoxyadenosine + phosphate  (intracellular)
   Genes: SSON_0469 or SSON_2348 or SSON_2892 or SSON_4524 or SSON_P147

38. Deoxyadenosine:orthophosphate ribosyltransferase, EC 2.4.2.1, 2.4.2.4
   adenine + 2-deoxy-alpha-D-ribose 1-phosphate(2-) <=> 2'-deoxyadenosine + phosphate  (intracellular)
   Genes: SSON_4535

39. ATP:deoxyadenosine 5'-phosphotransferase, EC 2.7.1.74, 2.7.1.76
   H(+) + dAMP + ADP <=> ATP + 2'-deoxyadenosine  (intracellular)
   Genes: SSON_0469 or SSON_2348 or SSON_2892 or SSON_4524 or SSON_P147

40. 2'-Deoxyguanosine 5'-triphosphate:oxydized-thioredoxin 2'-oxidoreductase, EC 1.17.4.2
   thioredoxin + GTP <=> thioredoxin disulfide + H2O + dGTP(3-)  (intracellular)
   Genes: SSON_4419

41. ATP:dGDP phosphotransferase, EC 2.7.4.6
   H(+) + ATP + dGDP <=> dGTP(3-) + ADP  (intracellular)
   Genes: SSON_2600 or SSON_1294 or SSON_1480 or MetaCyc_GJJF_2595_MONOMER

42. Deoxyguanosine 5'-triphosphate:DNA deoxynucleotidyltransferase (DNA-directed), EC 2.7.7.7
   diphosphate(3-) + DNA <=> dGTP(3-) + DNA  (intracellular)
   Genes: SSON_0196 or SSON_0229 or SSON_0457 or SSON_0594 or SSON_1119 or SSON_1306 or SSON_3651 or SSON_4036 or SSON_4444 or SSON_4522

43. dGTP:pyruvate 2-O-phosphotransferase, EC 2.7.1.40
   pyruvate + dGTP(3-) <=> H(+) + dGDP + phosphoenolpyruvate  (intracellular)
   Genes: SSON_1294 or SSON_1480 or SSON_2600

44. AMP:diphosphate phospho-D-ribosyltransferase, EC 2.4.2.7, 2.4.2.8
   adenine + 5-phosphoribosyl diphosphate <=> diphosphate(3-) + AMP  (intracellular)
   Genes: SSON_0456 or MetaCyc_GJJF_455_MONOMER

45. Xanthosine-5'-phosphate:ammonia ligase (AMP-forming), EC 6.3.4.1, 6.3.5.2
   2 H(+) + diphosphate(3-) + GMP(3-) + AMP <=> NH4(+) + 5'-xanthylate(2-) + ATP  (intracellular)
   Genes: SSON_2589 or MetaCyc_GJJF_2584_MONOMER

46. Adenine aminohydrolase, EC 3.5.4.2
   H(+) + adenine + H2O <=> NH4(+) + hypoxanthine  (intracellular)
   Genes: SSON_3619 or MetaCyc_GJJF_3614_MONOMER

47. IMP:diphosphate phospho-D-ribosyltransferase, EC 2.4.2.8
   hypoxanthine + 5-phosphoribosyl diphosphate <=> diphosphate(3-) + IMP(2-)  (intracellular)
   Genes: SSON_0133 or MetaCyc_GJJF_132_MONOMER

48. inosine-5'-phosphate:NADP+ oxidoreductase (aminating), EC 1.6.6.8, 1.7.1.7
   2 H(+) + GMP(3-) + NADPH <=> IMP(2-) + NH4(+) + NADP(+)  (intracellular)
   Genes: SSON_0112 or MetaCyc_GJJF_111_MONOMER

49. IMP:NAD+ oxidoreductase, EC 1.1.1.205
   H(+) + NADH(2-) + 5'-xanthylate(2-) <=> IMP(2-) + H2O + NAD(+)  (intracellular)
   Genes: SSON_2590 or MetaCyc_GJJF_2585_MONOMER

50. Inosine 5'-triphosphate pyrophosphohydrolase, EC 3.6.1.-, 3.6.1.19, 3.6.1.8
   H2O + ITP(3-) <=> H(+) + diphosphate(3-) + IMP(2-)  (intracellular)
   Genes: SSON_2938 or SSON_3108

51. IMP 1,2-hydrolase (decyclizing), EC 2.1.2.3, 3.5.4.10
   IMP(2-) + H2O <=> 5-formamido-1-(5-phospho-D-ribosyl)imidazole-4-carboxamide(2-)  (intracellular)
   Genes: SSON_4179 or MetaCyc_GJJF_4174_MONOMER

52. 10-Formyltetrahydrofolate:5'-phosphoribosyl-5-amino-4-imidazolecarboxamide formyltransferase, EC 2.1.2.3
   10-formyltetrahydrofolate(2-) + 5-amino-1-(5-phospho-D-ribosyl)imidazole-4-carboxamide(2-) <=> 5-formamido-1-(5-phospho-D-ribosyl)imidazole-4-carboxamide(2-) + (6S)-5,6,7,8-tetrahydrofolate  (intracellular)
   Genes: SSON_4179 or SSON_1299 or SSON_2582 or MetaCyc_GJJF_4174_MONOMER

53. 5-formaminoimidazole-4-carboxamide-1-beta-D-ribofuranosyl 5'-monophosphate synthetase, EC 6.3.4.-
   ATP + 5-amino-1-(5-phospho-D-ribosyl)imidazole-4-carboxamide(2-) + formate <=> 5-formamido-1-(5-phospho-D-ribosyl)imidazole-4-carboxamide(2-) + ADP + phosphate  (intracellular)
   Genes: SSON_4179

54. 10-Formyltetrahydrofolate:5'-phosphoribosylglycinamide formyltransferase, EC 2.1.2.2
   H(+) + N(2)-formyl-N(1)-(5-phospho-D-ribosyl)glycinamide(2-) + (6S)-5,6,7,8-tetrahydrofolate <=> 10-formyltetrahydrofolate(2-) + N(1)-(5-phospho-D-ribosyl)glycinamide(1-)  (intracellular)
   Genes: SSON_1299 or SSON_2582 or SSON_4179 or MetaCyc_GJJF_2577_MONOMER

55. 5-Phospho-D-ribosylamine:glycine ligase (ADP-forming), EC 6.3.4.13
   H(+) + N(1)-(5-phospho-D-ribosyl)glycinamide(1-) + ADP + phosphate <=> glycine + ATP + 5-phosphonato-D-ribosylaminium(1-)  (intracellular)
   Genes: SSON_4178 or MetaCyc_GJJF_4173_MONOMER

56. 5'-Inosinate phosphoribohydrolase, EC 3.2.2.12
   hypoxanthine + D-ribose 5-phosphate <=> IMP(2-) + H2O  (intracellular)
   Genes: SSON_0133

57. XMP:pyrophosphate phosphoribosyltransferase, EC 2.4.2.22, 2.4.2.8
   9H-xanthine + 5-phosphoribosyl diphosphate <=> diphosphate(3-) + 5'-xanthylate(2-)  (intracellular)
   Genes: SSON_0133 or SSON_0280 or MetaCyc_GJJF_279_MONOMER

58. GMP:diphosphate 5-phospho-alpha-D-ribosyltransferase, EC 2.4.2.22, 2.4.2.7, 2.4.2.8
   guanine + 5-phosphoribosyl diphosphate <=> diphosphate(3-) + GMP(3-)  (intracellular)
   Genes: SSON_0133 or SSON_0280 or SSON_0456 or MetaCyc_GJJF_132_MONOMER

59. Guanosine 5'-monophosphate phosphohydrolase, EC 3.1.3.1, 3.1.3.2, 3.1.3.25, 3.1.3.31, 3.1.3.5, 3.1.3.6, 3.6.1.11
   guanosine + phosphate <=> GMP(3-) + H2O  (intracellular)
   Genes: SSON_0469 or SSON_2348 or SSON_2892 or SSON_4524 or SSON_P147

60. ATP:guanosine 5'-phosphotransferase, EC 2.7.1.73
   H(+) + GMP(3-) + ADP <=> ATP + guanosine  (intracellular)
   Genes: SSON_0464 or MetaCyc_GJJF_463_MONOMER

61. guanosine:phosphate alpha-D-ribosyltransferase, EC 2.4.2.1, 2.4.2.15
   guanine + alpha-D-ribose 1-phosphate(2-) <=> guanosine + phosphate  (intracellular)
   Genes: SSON_4535 or MetaCyc_GJJF_4530_MONOMER

62. Guanosine ribohydrolase, EC 3.2.2.1, 3.2.2.2, 3.2.2.8
   H2O + guanosine <=> guanine + beta-D-ribose  (intracellular)
   Genes: SSON_2218

63. Inosine ribohydrolase, EC 3.2.2.1, 3.2.2.2, 3.2.2.8
   H2O + inosine <=> hypoxanthine + beta-D-ribose  (intracellular)
   Genes: SSON_2218

64. Adenosine ribohydrolase, EC 3.2.2.1, 3.2.2.7, 3.2.2.8
   H2O + adenosine <=> adenine + beta-D-ribose  (intracellular)
   Genes: SSON_2218 or SSON_4535

65. AMP phosphoribohydrolase, EC 3.2.2.4
   adenine + D-ribose 5-phosphate <=> AMP + H2O  (intracellular)
   Genes: SSON_2047 or MetaCyc_GJJF_2043_MONOMER

66. Adenosine:phosphate alpha-D-ribosyltransferase, EC 2.4.2.1, 2.4.2.28
   adenosine + phosphate <=> adenine + alpha-D-ribose 1-phosphate(2-)  (intracellular)
   Genes: SSON_4535 or SSON_2218

67. D-Ribose 1,5-phosphomutase, EC 5.4.2.2, 5.4.2.7
   alpha-D-ribose 1-phosphate(2-) <=> D-ribose 5-phosphate  (intracellular)
   Genes: SSON_4534 or SSON_0642 or MetaCyc_GJJF_4529_MONOMER

68. ATP:D-ribose-5-phosphate diphosphotransferase, EC 2.7.6.1
   H(+) + AMP + 5-phosphoribosyl diphosphate <=> ATP + D-ribose 5-phosphate  (intracellular)
   Genes: SSON_1971 or MetaCyc_GJJF_1967_MONOMER

69. ADP-ribose ribophosphohydrolase, EC 3.6.1.-, 3.6.1.13, 3.6.1.21, 3.6.1.53
   H2O + ADP-D-ribose <=> 2 H(+) + AMP + D-ribose 5-phosphate  (intracellular)
   Genes: SSON_3172 or SSON_3528 or MetaCyc_GJJF_3523_MONOMER or MetaCyc_GJJF_3167_MONOMER

70. Xanthosine:orthophosphate ribosyltransferase, EC 2.4.2.-, 2.4.2.1
   9H-xanthine + alpha-D-ribose 1-phosphate(2-) <=> xanthosine + phosphate  (intracellular)
   Genes: SSON_4535 or MetaCyc_GJJF_4530_MONOMER

71. Xanthosine 5'-phosphate phosphohydrolase, EC 3.1.3.5
   H2O + 5'-xanthylate(2-) <=> xanthosine + phosphate  (intracellular)
   Genes: SSON_0469 or SSON_2348 or SSON_2892 or SSON_4524 or SSON_P147

72. inosine:phosphate alpha-D-ribosyltransferase, EC 2.4.2.1, 2.4.2.15, 2.4.2.44
   hypoxanthine + alpha-D-ribose 1-phosphate(2-) <=> inosine + phosphate  (intracellular)
   Genes: SSON_4535

73. hypoxanthine:NAD+ oxidoreductase, EC 1.1.1.204, 1.17.1.4
   H2O + hypoxanthine + NAD(+) <=> H(+) + NADH(2-) + 9H-xanthine  (intracellular)
   Genes: SSON_3017 or SSON_3018 or SSON_3019 or MetaCyc_GJJF_3012_MONOMER or MetaCyc_GJJF_3014_MONOMER or MetaCyc_GJJF_3013_MONOMER

74. xanthine:NAD+ oxidoreductase, EC 1.1.1.204, 1.17.1.4
   H(+) + NADH(2-) + 7,9-dihydro-1H-purine-2,6,8(3H)-trione <=> 9H-xanthine + H2O + NAD(+)  (intracellular)
   Genes: SSON_3017 or SSON_3018 or SSON_3019

75. Guanine aminohydrolase, EC 3.5.4.3
   H(+) + H2O + guanine <=> NH4(+) + 9H-xanthine  (intracellular)
   Genes: SSON_3036

76. Hypoxanthine:oxygen oxidoreductase, EC 1.17.1.4, 1.17.3.2, 1.2.3.11
   H2O + hypoxanthine + dioxygen <=> 9H-xanthine + hydrogen peroxide  (intracellular)
   Genes: SSON_3017 or SSON_3018 or SSON_3019

77. Xanthine:oxygen oxidoreductase, EC 1.17.3.2
   hydrogen peroxide + 7,9-dihydro-1H-purine-2,6,8(3H)-trione <=> 9H-xanthine + H2O + dioxygen  (intracellular)
   Genes: SSON_3017 or SSON_3018 or SSON_3019

78. GTP diphosphohydrolase (diphosphate-forming), EC 3.5.4.25, 3.6.1.19, 3.6.1.55, 3.6.1.8, 3.6.1.9
   H2O + GTP <=> H(+) + diphosphate(3-) + GMP(3-)  (intracellular)
   Genes: SSON_2938 or SSON_3108

79. ATP:sulfate adenylyltransferase, EC 2.7.7.4
   H(+) + ATP + sulfate <=> diphosphate(3-) + adenosine 5'-phosphosulfate  (intracellular)
   Genes: SSON_2899 or SSON_2900 or MetaCyc_GJJF_2894_MONOMER or MetaCyc_GJJF_2895_MONOMER

80. ATP:adenylylsulfate 3'-phosphotransferase, EC 2.7.1.25
   H(+) + 3'-phosphoadenosine-5'-phosphosulfate + ADP <=> adenosine 5'-phosphosulfate + ATP  (intracellular)
   Genes: SSON_2898 or SSON_4399 or MetaCyc_GJJF_2893_MONOMER

81. XTP pyrophosphohydrolase, EC 3.6.1.-, 3.6.1.19
   H(+) + diphosphate(3-) + 5'-xanthylate(2-) <=> XTP(3-) + H2O  (intracellular)
   Genes: SSON_3108

82. ATP diphosphohydrolase (diphosphate-forming), EC 3.6.1.8, 6.5.1.1, 6.5.1.3
   H2O + ATP <=> H(+) + diphosphate(3-) + AMP  (intracellular)
   Genes: SSON_2938

83. 2'-Deoxyinosine-5'-triphosphate pyrophosphohydrolase, EC 3.6.1.-, 3.6.1.19
   dITP + H2O <=> H(+) + diphosphate(3-) + dIMP  (intracellular)
   Genes: SSON_3108

84. GTP diphosphate-lyase (cyclizing; 3',5'-cyclic-GMP-forming), EC 4.6.1.1, 4.6.1.2
   diphosphate(3-) + 3',5'-cyclic GMP(1-) <=> GTP  (intracellular)
   Genes: SSON_3978

85. 1-(5'-Phosphoribosyl)-5-amino-4-imidazolecarboxamide:pyrophosphate phosphoribosyltransferase, EC 2.4.2.7
   5-phosphoribosyl diphosphate + 5-amino-4-imidazolecarboxyamide <=> diphosphate(3-) + 5-amino-1-(5-phospho-D-ribosyl)imidazole-4-carboxamide(2-)  (intracellular)
   Genes: SSON_0456

86. 1-(5'-Phosphoribosyl)-5-amino-4-(N-succinocarboxamide)-imidazole AMP-lyase, EC 4.3.2.2
   (2S)-2-[5-amino-1-(5-O-phosphonato-beta-D-ribosyl)imidazole-4-carboxamido]succinate <=> 5-amino-1-(5-phospho-D-ribosyl)imidazole-4-carboxamide(2-) + fumarate(2-)  (intracellular)
   Genes: SSON_1149 or MetaCyc_GJJF_1146_MONOMER

87. (S)-Ureidoglycolate:NADP+ oxidoreductase, EC 1.1.1.154
   H(+) + oxalurate + NADPH <=> (-)-ureidoglycolate + NADP(+)  (intracellular)

88. ATP:GDP phosphotransferase, EC 2.7.4.6, 2.7.4.8
   H(+) + GTP + ADP <=> ATP + GDP(2-)  (intracellular)
   Genes: SSON_2600 or SSON_1294 or SSON_1480 or MetaCyc_GJJF_2595_MONOMER

89. GTP phosphohydrolase, EC 3.6.1.15, 3.6.1.3, 3.6.1.5, 3.6.5.-, 3.6.5.1, 3.6.5.2, 3.6.5.3, 3.6.5.4, 3.6.5.5, 3.6.5.6, 3.6.5.n1
   H(+) + H2O + GTP <=> H(+) + GDP(2-) + phosphate  (intracellular)
   Genes: MetaCyc_GJJF_3464_MONOMER or MetaCyc_GJJF_4148_MONOMER or MetaCyc_GJJF_3326_MONOMER or MetaCyc_GJJF_4353_MONOMER

90. 1-(5-Phosphoribosyl)-5-amino-4-carboxyimidazole:L-aspartate ligase (ADP-forming), EC 6.3.2.6
   H(+) + (2S)-2-[5-amino-1-(5-O-phosphonato-beta-D-ribosyl)imidazole-4-carboxamido]succinate + ADP + phosphate <=> ATP + L-aspartate(1-) + 5-amino-1-(5-phosphonato-D-ribosyl)imidazole-4-carboxylate  (intracellular)
   Genes: SSON_2557 or MetaCyc_GJJF_2552_MONOMER

91. 5-carboxyamino-1-(5-phospho-D-ribosyl)imidazole carboxymutase, EC 5.4.99.18
   5-amino-1-(5-phosphonato-D-ribosyl)imidazole-4-carboxylate <=> 5-carboxylatoamino-1-(5-O-phosphonato-D-ribosyl)imidazole(3-)  (intracellular)
   Genes: SSON_0495 or MetaCyc_GJJF_494_MONOMER

92. ATP:ADP phosphatransferase, EC 2.4.2.12, 2.7.4.6, 3.6.4.10
   ATP + ADP <=> ATP + ADP  (intracellular)
   Genes: SSON_2600 or SSON_1294 or SSON_1480

93. ATP:AMP phosphotransferase, EC 2.7.4.3
   AMP + ATP <=> 2 ADP  (intracellular)
   Genes: SSON_0461 or MetaCyc_GJJF_460_MONOMER

94. ATP:IDP phosphotransferase, EC 2.7.4.6
   H(+) + ATP + IDP <=> ITP(3-) + ADP  (intracellular)
   Genes: SSON_2600

95. 5-hydroxyisourate amidohydrolase, EC 3.5.2.17
   H(+) + 5-hydroxy-2-oxo-4-ureido-2,5-dihydro-1H-imidazole-5-carboxylate <=> 5-hydroxyisouric acid + H2O  (intracellular)
   Genes: SSON_2029

96. guanosine 3'-diphosphate 5'-triphosphate 5'-phosphohydrolase, EC 3.6.1.11, 3.6.1.40
   2 H(+) + guanosine 3',5'-bis(diphosphate) + phosphate <=> H(+) + guanosine 3'-diphosphate 5'-triphosphate + H2O  (intracellular)
   Genes: SSON_2584 or SSON_3950 or MetaCyc_GJJF_3945_MONOMER

97. ATP:GTP 3'-diphosphotransferase, EC 2.7.6.5
   H(+) + AMP + guanosine 3'-diphosphate 5'-triphosphate <=> ATP + GTP  (intracellular)
   Genes: SSON_2941 or MetaCyc_GJJF_3750_MONOMER or MetaCyc_GJJF_2936_MONOMER

98. P1,P4-bis(5'-adenosyl)-tetraphosphate nucleotidebisphosphohydrolase, EC 3.6.1.41
   2 H(+) + 2 ADP <=> P(1),P(4)-bis(5'-adenosyl) tetraphosphate(4-) + H2O  (intracellular)
   Genes: SSON_0057 or MetaCyc_GJJF_57_MONOMER

99. 2',3'-Cyclic GMP 3'-nucleotidohydrolase, EC 3.1.4.16
   H2O + 2',3'-cyclic GMP <=> H(+) + 3'-GMP  (intracellular)
   Genes: SSON_4398

100. 2',3'-Cyclic AMP 3'-nucleotidohydrolase, EC 3.1.4.16
   H2O + 2',3'-cyclic AMP <=> H(+) + 3'-AMP  (intracellular)
   Genes: SSON_4398

101. ATP phosphohydrolase, EC 3.6.3.6
   H2O + ATP <=> H(+) + ADP + phosphate  (intracellular)
   Genes: SSON_2938 or MetaCyc_GJJF_2158_MONOMER or MetaCyc_GJJF_3868_MONOMER or MetaCyc_GJJF_4348_MONOMER or MetaCyc_GJJF_2119_MONOMER or MetaCyc_GJJF_963_MONOMER

102. ATP:dIDP phosphotransferase, EC 2.7.4.6
   dIDP + ATP <=> dITP + ADP  (intracellular)
   Genes: SSON_2600

103. ATP:adenosine 5'-phosphotransferase, EC 2.7.1.20, 2.7.1.74
   H(+) + AMP + ADP <=> adenosine + ATP  (intracellular)
   Genes: SSON_0469 or SSON_2348 or SSON_2892 or SSON_4524 or SSON_P147

104. Adenosine 5'-monophosphate phosphohydrolase, EC 3.1.3.1, 3.1.3.2, 3.1.3.31, 3.1.3.5, 3.1.3.6, 3.6.1.11, 3.6.1.5, 3.6.1.9
   adenosine + phosphate <=> AMP + H2O  (intracellular)
   Genes: SSON_0469 or SSON_2348 or SSON_2892 or SSON_4524 or SSON_P147

105. Carbamoyl-phosphate:oxamate carbamoyltransferase, EC 2.1.3.5
   oxalurate + phosphate <=> carbamoyl phosphate(2-) + oxamate  (intracellular)

Genes: SSON_1294, SSON_1480, SSON_2600, SSON_1457, MetaCyc_GJJF_1290_MONOMER, MetaCyc_GJJF_1476_MONOMER, SSON_1971, MetaCyc_GJJF_1967_MONOMER, SSON_4534, SSON_0642, MetaCyc_GJJF_4529_MONOMER, SSON_2293, SSON_2294, SSON_2820, SSON_2821, SSON_2370, MetaCyc_GJJF_2366_MONOMER, SSON_4178, MetaCyc_GJJF_4173_MONOMER, SSON_1299, SSON_2582, SSON_4179, MetaCyc_GJJF_2577_MONOMER, SSON_2581, MetaCyc_GJJF_2576_MONOMER, MetaCyc_GJJF_4174_MONOMER, SSON_1149, MetaCyc_GJJF_1146_MONOMER, SSON_2557, MetaCyc_GJJF_2552_MONOMER, SSON_3310, SSON_3978, MetaCyc_GJJF_3973_MONOMER, SSON_3436, SSON_3756, SSON_4160, SSON_4161, SSON_4419, SSON_0196, SSON_0229, SSON_0457, SSON_0594, SSON_1119, SSON_1306, SSON_3651, SSON_4036, SSON_4444, SSON_4522, MetaCyc_GJJF_2595_MONOMER, MetaCyc_GJJF_2289_MONOMER, MetaCyc_GJJF_2290_MONOMER, MetaCyc_GJJF_2815_MONOMER, MetaCyc_GJJF_2816_MONOMER, SSON_0461, MetaCyc_GJJF_460_MONOMER, SSON_4362, MetaCyc_GJJF_4357_MONOMER, SSON_0469, SSON_2348, SSON_2892, SSON_4524, SSON_P147, SSON_0456, MetaCyc_GJJF_455_MONOMER, SSON_1535, MetaCyc_GJJF_1531_MONOMER, SSON_4535, SSON_2047, MetaCyc_GJJF_2043_MONOMER, MetaCyc_GJJF_4530_MONOMER, SSON_0464, MetaCyc_GJJF_463_MONOMER, SSON_3619, MetaCyc_GJJF_3614_MONOMER, SSON_0112, MetaCyc_GJJF_111_MONOMER, SSON_2590, MetaCyc_GJJF_2585_MONOMER, SSON_2589, MetaCyc_GJJF_2584_MONOMER, SSON_0133, MetaCyc_GJJF_132_MONOMER, SSON_2218, SSON_0280, MetaCyc_GJJF_279_MONOMER, SSON_3757, MetaCyc_GJJF_3752_MONOMER, SSON_3036, SSON_2029, SSON_3755, MetaCyc_GJJF_3750_MONOMER, SSON_2584, SSON_3950, MetaCyc_GJJF_3945_MONOMER, SSON_2941, MetaCyc_GJJF_2936_MONOMER, SSON_0057, MetaCyc_GJJF_57_MONOMER, SSON_2899, SSON_2900, MetaCyc_GJJF_2894_MONOMER, MetaCyc_GJJF_2895_MONOMER, SSON_2898, SSON_4399, MetaCyc_GJJF_2893_MONOMER, SSON_3017, SSON_3018, SSON_3019, MetaCyc_GJJF_3012_MONOMER, MetaCyc_GJJF_3014_MONOMER, MetaCyc_GJJF_3013_MONOMER, SSON_2640, MetaCyc_GJJF_2635_MONOMER, SSON_2938, SSON_3108, SSON_4398, MetaCyc_GJJF_2158_MONOMER, MetaCyc_GJJF_3868_MONOMER, MetaCyc_GJJF_4348_MONOMER, MetaCyc_GJJF_2119_MONOMER, MetaCyc_GJJF_963_MONOMER, SSON_3172, SSON_3528, MetaCyc_GJJF_3523_MONOMER, MetaCyc_GJJF_3167_MONOMER, SSON_0310, SSON_0497, SSON_3025, MetaCyc_GJJF_309_MONOMER, MetaCyc_GJJF_496_MONOMER, MetaCyc_GJJF_3020_MONOMER, SSON_0496, MetaCyc_GJJF_495_MONOMER, SSON_0495, MetaCyc_GJJF_494_MONOMER, MetaCyc_GJJF_3464_MONOMER, MetaCyc_GJJF_4148_MONOMER, MetaCyc_GJJF_3326_MONOMER, MetaCyc_GJJF_4353_MONOMER, MetaCyc_GJJF_1631_MONOMER, MetaCyc_GJJF_3165_MONOMER